Transport Outer Membrane Porin in an organism or community that the file does not name
Subsystem of 158 (SBRG/bigg_models), a genome-scale metabolic model of an organism or community that the file does not name. It holds 18 reactions and 4 genes.

- 3-Phospho-D-glycerate [extracellular] <=> 3-Phospho-D-glycerate [periplasm]. 3 Phospho D glycerate transport via diffusion extracellular to periplasm, encoded by S0310 or ompN or S2429.
- Isocitrate [extracellular] <=> Isocitrate [periplasm]. Citrate transport via diffusion extracellular to periplasm, encoded by S0310 or ompN or S2429.
- L-Cystine [extracellular] <=> L-Cystine [periplasm]. L cystine transport via diffusion extracellular to periplasm, encoded by S0310 or ompN or S2429.
- Oxaloacetate [extracellular] <=> Oxaloacetate [periplasm]. Oxaloacetate transport via diffusion extracellular to periplasm (EC 5.3.2.2), encoded by ompN or S0310 or S2429.
- Salmochelin-SX [extracellular] <=> Salmochelin-SX [periplasm]. Salmochelin SX via diffusion extracellular to periplasm, encoded by S0310 or ompN or S2429.
- cis-Aconitate [extracellular] <=> cis-Aconitate [periplasm]. Cisaconitat transport via diffusion extracellular to periplasm, encoded by S0310 or ompN or S2429.
- Aminoimidazole-riboside [extracellular] <=> Aminoimidazole-riboside [periplasm]. Aminoimidazole riboside transport via diffusion extracellular to periplasm, encoded by S0310 or ompN or S2429.
- 2-Deoxy-D-ribose [extracellular] <=> 2-Deoxy-D-ribose [periplasm]. Deoxyribose transport via diffusion extracellular to periplasm, encoded by S0310 or ompN or S2429.
- Tetrathionate [extracellular] <=> Tetrathionate [periplasm]. Tetrathionate transport via diffusion extracellular to periplasm, encoded by S0310 or ompN or S2429.
- 2-Aminoethylphosphonate [extracellular] <=> 2-Aminoethylphosphonate [periplasm]. AEP transport via diffusion extracellular to periplasm, encoded by S0310 or ompN or S2429.
- D-Tagatose [extracellular] <=> D-Tagatose [periplasm]. D Tagatose transport via diffusion extracellular to periplasm, encoded by S0310 or ompN or S2429.
- D-Glycerate-2-phosphate [extracellular] <=> D-Glycerate-2-phosphate [periplasm]. D Glycerate 2 phosphate transport via diffusion extracellular to periplasm, encoded by S0310 or ompN or S2429.
- Formamide [extracellular] <=> Formamide [periplasm]. Formamide transport via diffusion extracellular to periplasm, encoded by S0310 or ompN or S2429.
- cellobiose [extracellular] <=> Cellobiose [periplasm]. Cellobiose transport transport via diffusion extracellular to periplasm, encoded by S0310 or S0990 or ompN or S2429.
- Raffinose [extracellular] <=> Raffinose [periplasm]. Raffinose transport transport via diffusion extracellular to periplasm, encoded by S0310 or S0990 or ompN or S2429.
- 3 Hydroxyphenylacetic acid [extracellular] <=> 3 Hydroxyphenylacetic acid [periplasm]. 3 hydroxyphenylacetic acid transport via diffusion extracellular to periplasm, encoded by S0310 or S0990 or ompN or S2429.
- D Galactosamine [extracellular] <=> D Galactosamine [periplasm]. D Galactosamine transport transport via diffusion extracellular to periplasm, encoded by S0310 or S0990 or ompN or S2429.
- Salicin [extracellular] <=> Salicin [periplasm]. Salicin transport transport via diffusion extracellular to periplasm, encoded by S0310 or S0990 or ompN or S2429.

Genes: S0310, ompN, S2429, S0990